# Quorum sensing - Chlamydia trachomatis IU824
KEGG pathway ctri02024
Organism: Chlamydia trachomatis IU824 (Prokaryotes > Bacteria > Chlamydiota > Chlamydia)
Genes are placed on KEGG's reference pathway by orthology. The organism may not use every step.
Class: Cellular Processes > Cellular community - prokaryotes

Genes:
  xasA (BN197_2151): glutamate/gamma-aminobutyrate antiporter [K20265]
  ribD (BN197_7401): Riboflavin biosynthesis protein (diaminohydroxyphosphoribosylaminopyrimidine deaminase) [K11752; EC 3.5.4.26, 1.1.1.193]
  oppA3 (BN197_1971): oligopeptide transport system binding protein [K15580]
  oppB (BN197_1981): oligopeptide transport system membrane permease [K15581]
  oppC (BN197_1991): oligopeptide transport system membrane permease [K15582]
  oppF (BN197_2011): oligopeptide transport system ATP-binding protein [K15583]
  oppD (BN197_2001): oligopeptide transport system ATP-binding protein [K10823]
  oppA2 (BN197_1741): Oligopeptide transport system binding protein [K02035]
  oppA (BN197_1401): oligopeptide transport system binding protein [K02035]
  oppA4 (BN197_4871): oligopeptide transport system, binding protein [K02035]
  oppB2 (BN197_4861): oligopeptide transport system membrane permease [K02033]
  oppC2 (BN197_4851): oligonucleotide transport system permease [K02034]
  dppD (BN197_7001): ABC transport protein, ATPase component [K02031]
  dppF (BN197_6991): ABC transport protein, ATPase component [K02032]
  oxaA (BN197_2511): inner membrane protein [K03217]
  secF (BN197_4551): protein translocase (secFG fusion protein) [K12257]
  secE (BN197_3211): protein translocase subunit [K03073]
  secG (BN197_3551): preprotein translocase [K03075]
  secY (BN197_5181): protein translocase subunit [K03076]
  BN197_7511: preprotein translocase [K03210]
  secA (BN197_7111): preprotein translocase subunit [K03070; EC 7.4.2.8]
  ftsY (BN197_8331): Cell Division Protein [K03110]
  ffh (BN197_0251): signal recognition particle, subunit FFH/SRP54 [K03106; EC 3.6.5.4]
